One subsystem of AGORA2 Escherichia coli O157 H7 str Sakai, a genome-scale metabolic model of Escherichia coli O157 H7 str Sakai, version 2.01: 19 reactions and 10 genes.

- L-alanine + proton + Pimeloyl-CoA <-> 8-Amino-7-oxononanoate + Carbon dioxide + Coenzyme A in the cytosol. 8-amino-7-oxononanoate synthase (EC 2.3.1.47), no gene assigned.
- 8-Amino-7-oxononanoate + S-Adenosyl-L-methionine <-> S-Adenosyl-4-methylthio-2-oxobutanoate + 7,8-Diaminononanoate in the cytosol. adenosylmethionine-8-amino-7-oxononanoate transaminase (EC 2.6.1.62), encoded by 386585.9.966.peg.
- ATP + Carbon dioxide + 7,8-Diaminononanoate -> ADP + Dethiobiotin + 3 proton + hydrogenphosphate in the cytosol. dethiobiotin synthase (EC 6.3.3.3), encoded by 386585.9.2407.peg or 386585.9.970.peg.
- S-Adenosyl-L-methionine + Dethiobiotin + Sulfur -> Biotin + 5-Deoxyadenosine + proton + L-methionine in the cytosol. Biotin synthase (EC 2.8.1.6), encoded by 386585.9.967.peg.
- L-alanine + proton + Pimeloyl-ACP <-> 8-Amino-7-oxononanoate + acyl carrier protein + Carbon dioxide in the cytosol. 8-amino-7-oxononanoate synthase (pimeloyl-ACP) (EC 2.3.1.47), encoded by 386585.9.peg.968.
- Biotinyl-5-AMP + Diphosphate -> ATP + Biotin + proton in the cytosol. biotin-[acetyl-CoA-carboxylase] ligase, irreversible (EC 6.2.1.11, 6.3.4.9, 6.3.4.10, 6.3.4.11, 6.3.4.15), encoded by 386585.9.peg.5124.
- d-biotin d-sulfoxide + proton + Nicotinamide adenine dinucleotide - reduced -> Biotin + Water + Nicotinamide adenine dinucleotide in the cytosol. Biotin sulfoxide reductase (EC 1.-.-.-), encoded by 386585.9.peg.4643.
- d-biotin d-sulfoxide + proton + Nicotinamide adenine dinucleotide phosphate - reduced -> Biotin + Water + Nicotinamide adenine dinucleotide phosphate in the cytosol. Biotin sulfoxide reductase (EC 1.-.-.-), encoded by 386585.9.peg.4643.
- Holocarboxylase (biotin covalent bound to Lys residue of apoC) + ATP + Bicarbonate -> ADP + Carboxybiotin-carboxyl-carrier protein + proton + hydrogenphosphate in the cytosol. biotin-carboxyl-carrier-protein:carbon-dioxide ligase (ADP-forming), encoded by 386585.9.peg.4310 and 386585.9.peg.4311 and 386585.9.peg.5124.
- S-Adenosyl-L-methionine + Malonyl-CoA -> S-Adenosyl-L-homocysteine + Malonyl-CoA methyl ester in the cytosol. Malonyl-CoA methyltransferase BioC (EC 2.1.1.197), no gene assigned.
- proton + Malonyl-[acyl-carrier protein] + Malonyl-CoA methyl ester -> 3-ketoglutaryl-ACP methyl ester + Carbon dioxide + Coenzyme A in the cytosol. Malonyl-CoA condensation catalyzed by FabH, no gene assigned.
- 3-ketoglutaryl-ACP methyl ester + proton + Nicotinamide adenine dinucleotide phosphate - reduced -> 3-hydroxyglutaryl-ACP methyl ester + Nicotinamide adenine dinucleotide phosphate in the cytosol. 3-ketoacyl-ACP-reductase (FabG), no gene assigned.
- 3-hydroxyglutaryl-ACP methyl ester -> Enoylglutaryl-ACP methyl ester + Water in the cytosol. 3-hydroxyacyl-ACP-dehydratase (FabZ), no gene assigned.
- Enoylglutaryl-ACP methyl ester + proton + Nicotinamide adenine dinucleotide phosphate - reduced -> Glutaryl-ACP methyl ester + Nicotinamide adenine dinucleotide phosphate in the cytosol. Enoyl-ACP-reductase (FabI), no gene assigned.
- Glutaryl-ACP methyl ester + proton + Malonyl-[acyl-carrier protein] -> 3-ketopimeloyl-ACP methyl ester + acyl carrier protein + Carbon dioxide in the cytosol. Glutaryl-ACP condensation catalyzed by FabB or FabF, no gene assigned.
- 3-ketopimeloyl-ACP methyl ester + proton + Nicotinamide adenine dinucleotide phosphate - reduced -> 3-hydroxypimeloyl-ACP methyl ester + Nicotinamide adenine dinucleotide phosphate in the cytosol. 3-ketoacyl-ACP-reductase (FabG), no gene assigned.
- 3-hydroxypimeloyl-ACP methyl ester -> Enoylpimeloyl-ACP methyl ester + Water in the cytosol. 3-hydroxyacyl-ACP-dehydratase (FabZ), no gene assigned.
- Enoylpimeloyl-ACP methyl ester + proton + Nicotinamide adenine dinucleotide phosphate - reduced -> Nicotinamide adenine dinucleotide phosphate + Pimeloyl-ACP methyl ester in the cytosol. Enoyl-ACP-reductase (FabI), no gene assigned.
- Water + Pimeloyl-ACP methyl ester -> proton + methanol + Pimeloyl-ACP in the cytosol. Cleavage of ester from pimeloyl-ACP methyl ester (BioH) (EC 3.1.1.85), encoded by 386585.9.4443_4.peg.

Genes: 386585.9.966.peg, 386585.9.peg.968, 386585.9.peg.5124, 386585.9.peg.4643, 386585.9.peg.4310, 386585.9.peg.4311, 386585.9.967.peg, 386585.9.2407.peg, 386585.9.970.peg, 386585.9.4443_4.peg

Subsystem: Biotin metabolism